Biosynthesis of secondary metabolites - Mycobacterium tuberculosis Haarlem/NITR202 (part 1 of 2)
KEGG pathway mtuh01110
Organism: Mycobacterium tuberculosis Haarlem/NITR202 (Prokaryotes > Bacteria > Actinomycetota > Mycobacterium)
The steps and any description are KEGG's general ones. This genome's genes are matched to them by orthology.
Class: Pathway map

## Leucine biosynthesis, 2-oxoisovalerate => 2-oxoisocaproate (module M00432, complete in this genome)
1. 3-Methyl-2-oxobutanoic acid + Acetyl-CoA <=> alpha-Isopropylmalate. alpha-Isopropylmalate + CoA <=> Acetyl-CoA + 3-Methyl-2-oxobutanoic acid + H2O (R01213, EC 2.3.3.13). Catalysed by 2-isopropylmalate synthase: I917_26010.
2. alpha-Isopropylmalate <=> (2R,3S)-3-Isopropylmalate. alpha-Isopropylmalate <=> 2-Isopropylmaleate + H2O (R03968, EC 4.2.1.33). Catalysed by 3-isopropylmalate/(R)-2-methylmalate dehydratase large subunit: I917_20975; 3-isopropylmalate/(R)-2-methylmalate dehydratase small subunit: leuD (I917_20970). Then: (2R,3S)-3-Isopropylmalate <=> 2-Isopropylmaleate + H2O (R04001, EC 4.2.1.33). Catalysed by 3-isopropylmalate/(R)-2-methylmalate dehydratase large subunit: I917_20975; 3-isopropylmalate/(R)-2-methylmalate dehydratase small subunit: leuD.
3. (2R,3S)-3-Isopropylmalate => 4-Methyl-2-oxopentanoate. (2R,3S)-3-Isopropylmalate + NAD+ <=> (2S)-2-Isopropyl-3-oxosuccinate + NADH + H+ (R04426, EC 1.1.1.85). Catalysed by 3-isopropylmalate dehydrogenase: I917_21025. Then: 4-Methyl-2-oxopentanoate + CO2 <=> (2S)-2-Isopropyl-3-oxosuccinate (R01652). Non-enzymatic.

## dTDP-L-Rha biosynthesis, Glc-1P => dTDP-L-Rha (module M00793, complete in this genome)
1. D-Glucose 1-phosphate <=> dTDP-glucose. dTTP + D-Glucose 1-phosphate <=> Diphosphate + dTDP-glucose (R02328, EC 2.7.7.24). Catalysed by glucose-1-phosphate thymidylyltransferase: I917_02370.
2. dTDP-glucose <=> dTDP-4-oxo-6-deoxy-D-glucose. dTDP-glucose <=> dTDP-4-oxo-6-deoxy-D-glucose + H2O (R06513, EC 4.2.1.46). Catalysed by dTDP-glucose 4,6-dehydratase: I917_24335.
3. dTDP-4-oxo-6-deoxy-D-glucose <=> dTDP-4-dehydro-beta-L-rhamnose (R06514, EC 5.1.3.13). Catalysed by dTDP-4-dehydrorhamnose 3,5-epimerase: I917_24340.
4. dTDP-4-dehydro-beta-L-rhamnose <=> dTDP-L-rhamnose. dTDP-L-rhamnose + NADP+ <=> dTDP-4-dehydro-beta-L-rhamnose + NADPH + H+ (R02777, EC 1.1.1.133). Catalysed by dTDP-4-dehydrorhamnose reductase: I917_22940.

## C10-C20 isoprenoid biosynthesis, bacteria (module M00364, complete in this genome)
1. Dimethylallyl diphosphate + Isopentenyl diphosphate <=> Geranyl diphosphate. Dimethylallyl diphosphate + Isopentenyl diphosphate <=> Diphosphate + Geranyl diphosphate (R01658, EC 2.5.1.1). Catalysed by geranylgeranyl diphosphate synthase, type I: I917_23775, I917_23875.
2. Geranyl diphosphate + Isopentenyl diphosphate <=> trans,trans-Farnesyl diphosphate. Geranyl diphosphate + Isopentenyl diphosphate <=> Diphosphate + trans,trans-Farnesyl diphosphate (R02003, EC 2.5.1.10). Catalysed by geranylgeranyl diphosphate synthase, type I: I917_23775, I917_23875.
3. trans,trans-Farnesyl diphosphate + Isopentenyl diphosphate <=> Geranylgeranyl diphosphate. trans,trans-Farnesyl diphosphate + Isopentenyl diphosphate <=> Diphosphate + Geranylgeranyl diphosphate (R02061, EC 2.5.1.29). Catalysed by geranylgeranyl diphosphate synthase, type I: I917_23775, I917_23875.

## Cysteine biosynthesis, serine => cysteine (module M00021, complete in this genome)
1. L-Serine <=> O-Acetyl-L-serine. L-Serine + Acetyl-CoA <=> O-Acetyl-L-serine + CoA (R00586, EC 2.3.1.30). Catalysed by serine O-acetyltransferase: I917_16410.
2. O-Acetyl-L-serine + Hydrogen sulfide <=> L-Cysteine. O-Acetyl-L-serine + Hydrogen sulfide <=> L-Cysteine + Acetate (R00897, EC 2.5.1.47). Catalysed by cysteine synthase: I917_16405, I917_25805.

## Histidine biosynthesis, PRPP => histidine (module M00026, partly present)
1. 5-Phospho-alpha-D-ribose 1-diphosphate <=> 1-(5-Phospho-D-ribosyl)-ATP. 1-(5-Phospho-D-ribosyl)-ATP + Diphosphate <=> ATP + 5-Phospho-alpha-D-ribose 1-diphosphate (R01071, EC 2.4.2.17). Catalysed by ATP phosphoribosyltransferase: hisG (I917_14900).
2. 1-(5-Phospho-D-ribosyl)-ATP <=> Phosphoribosyl-AMP. 1-(5-Phospho-D-ribosyl)-ATP + H2O <=> Phosphoribosyl-AMP + Diphosphate (R04035, EC 3.6.1.31). Catalysed by phosphoribosyl-ATP pyrophosphohydrolase: hisE (I917_14905).
3. Phosphoribosyl-AMP <=> 5-(5-Phospho-D-ribosylaminoformimino)-1-(5-phosphoribosyl)-imidazole-4-carboxamide. Phosphoribosyl-AMP + H2O <=> 5-(5-Phospho-D-ribosylaminoformimino)-1-(5-phosphoribosyl)-imidazole-4-carboxamide (R04037, EC 3.5.4.19). Catalysed by phosphoribosyl-AMP cyclohydrolase: hisI (I917_11325).
4. 5-(5-Phospho-D-ribosylaminoformimino)-1-(5-phosphoribosyl)-imidazole-4-carboxamide <=> N-(5'-Phospho-D-1'-ribulosylformimino)-5-amino-1-(5''-phospho-D-ribosyl)-4-imidazolecarboxamide. Reaction R04640. No gene is listed for this step.
5. N-(5'-Phospho-D-1'-ribulosylformimino)-5-amino-1-(5''-phospho-D-ribosyl)-4-imidazolecarboxamide <=> D-erythro-1-(Imidazol-4-yl)glycerol 3-phosphate. N-(5'-Phospho-D-1'-ribulosylformimino)-5-amino-1-(5''-phospho-D-ribosyl)-4-imidazolecarboxamide + L-Glutamine <=> D-erythro-1-(Imidazol-4-yl)glycerol 3-phosphate + 1-(5'-Phosphoribosyl)-5-amino-4-imidazolecarboxamide + L-Glutamate (R04558, EC 4.3.2.10). Catalysed by imidazole glycerol-phosphate synthase subunit HisF: I917_11320; imidazole glycerol-phosphate synthase subunit HisH: hisH (I917_11295).
6. D-erythro-1-(Imidazol-4-yl)glycerol 3-phosphate <=> 3-(Imidazol-4-yl)-2-oxopropyl phosphate. D-erythro-1-(Imidazol-4-yl)glycerol 3-phosphate <=> 3-(Imidazol-4-yl)-2-oxopropyl phosphate + H2O (R03457, EC 4.2.1.19). Catalysed by imidazoleglycerol-phosphate dehydratase: hisB (I917_11290).
7. 3-(Imidazol-4-yl)-2-oxopropyl phosphate <=> L-Histidinol phosphate. L-Histidinol phosphate + 2-Oxoglutarate <=> 3-(Imidazol-4-yl)-2-oxopropyl phosphate + L-Glutamate (R03243, EC 2.6.1.9). Catalysed by histidinol-phosphate aminotransferase: I917_11285, I917_15705, I917_26490.
8. L-Histidinol phosphate <=> L-Histidinol. L-Histidinol phosphate + H2O <=> L-Histidinol + Orthophosphate (R03013, EC 3.1.3.15). Catalysed by histidinol-phosphatase: I917_22035.
9. L-Histidinol <=> L-Histidinal. Reaction R03012. No gene is listed for this step.
10. L-Histidinal <=> L-Histidine. Reaction R01163. No gene is listed for this step.

## Riboflavin biosynthesis, plants and bacteria, GTP => riboflavin/FMN/FAD (module M00125, partly present)
1. GTP <=> 2,5-Diamino-6-(5-phospho-D-ribosylamino)pyrimidin-4(3H)-one. GTP + 4 H2O <=> Formate + 2,5-Diamino-6-(5-phospho-D-ribosylamino)pyrimidin-4(3H)-one + 2 Orthophosphate (R00425, EC 3.5.4.25). Catalysed by 3,4-dihydroxy 2-butanone 4-phosphate synthase / GTP cyclohydrolase II: I917_13740.
2. 2,5-Diamino-6-(5-phospho-D-ribosylamino)pyrimidin-4(3H)-one <=> 5-Amino-6-(5'-phosphoribosylamino)uracil. Reaction R03459. No gene is listed for this step.
3. 5-Amino-6-(5'-phosphoribosylamino)uracil <=> 5-Amino-6-(5'-phospho-D-ribitylamino)uracil. Reaction R03458. No gene is listed for this step.
4. 5-Amino-6-(5'-phospho-D-ribitylamino)uracil <=> 5-Amino-6-(1-D-ribitylamino)uracil. Reaction R07280. No gene is listed for this step.
5. New starting compound: D-Ribulose 5-phosphate <=> L-3,4-Dihydroxybutan-2-one 4-phosphate. D-Ribulose 5-phosphate <=> L-3,4-Dihydroxybutan-2-one 4-phosphate + Formate (R07281, EC 4.1.99.12). Catalysed by 3,4-dihydroxy 2-butanone 4-phosphate synthase / GTP cyclohydrolase II: I917_13740.
6. 5-Amino-6-(1-D-ribitylamino)uracil + L-3,4-Dihydroxybutan-2-one 4-phosphate <=> 6,7-Dimethyl-8-(D-ribityl)lumazine. 5-Amino-6-(1-D-ribitylamino)uracil + L-3,4-Dihydroxybutan-2-one 4-phosphate <=> 6,7-Dimethyl-8-(D-ribityl)lumazine + 2 H2O + Orthophosphate (R04457, EC 2.5.1.78). Catalysed by 6,7-dimethyl-8-ribityllumazine synthase: ribH (I917_10060).
7. 6,7-Dimethyl-8-(D-ribityl)lumazine <=> Riboflavin. 2 6,7-Dimethyl-8-(D-ribityl)lumazine <=> Riboflavin + 5-Amino-6-(1-D-ribitylamino)uracil (R00066, EC 2.5.1.9). Catalysed by riboflavin synthase: I917_10030.
8. Riboflavin <=> FMN. ATP + Riboflavin <=> ADP + FMN (R00549, EC 2.7.1.26). Catalysed by riboflavin kinase / FMN adenylyltransferase: I917_19505.
9. FMN <=> FAD. ATP + FMN <=> Diphosphate + FAD (R00161, EC 2.7.7.2). Catalysed by riboflavin kinase / FMN adenylyltransferase: I917_19505.

## Menaquinone biosynthesis, chorismate (+ polyprenyl-PP) => menaquinol (module M00116, partly present)
1. Chorismate <=> Isochorismate (R01717, EC 5.4.4.2). Catalysed by isochorismate synthase: I917_22565.
2. Isochorismate <=> 2-Succinyl-5-enolpyruvyl-6-hydroxy-3-cyclohexene-1-carboxylate. Isochorismate + 2-Oxoglutarate <=> 2-Succinyl-5-enolpyruvyl-6-hydroxy-3-cyclohexene-1-carboxylate + CO2 (R08165, EC 2.2.1.9). Catalysed by 2-succinyl-5-enolpyruvyl-6-hydroxy-3-cyclohexene-1-carboxylate synthase: I917_03965.
3. 2-Succinyl-5-enolpyruvyl-6-hydroxy-3-cyclohexene-1-carboxylate <=> (1R,6R)-6-Hydroxy-2-succinylcyclohexa-2,4-diene-1-carboxylate. Reaction R08166. No gene is listed for this step.
4. (1R,6R)-6-Hydroxy-2-succinylcyclohexa-2,4-diene-1-carboxylate <=> 2-Succinylbenzoate. 2-Succinylbenzoate + H2O <=> (1R,6R)-6-Hydroxy-2-succinylcyclohexa-2,4-diene-1-carboxylate (R04031, EC 4.2.1.113). Catalysed by o-succinylbenzoate synthase: I917_03955.
5. 2-Succinylbenzoate <=> 2-Succinylbenzoyl-CoA. ATP + 2-Succinylbenzoate + CoA <=> AMP + Diphosphate + 2-Succinylbenzoyl-CoA (R04030, EC 6.2.1.26). Catalysed by o-succinylbenzoate---CoA ligase: I917_03885.
6. 2-Succinylbenzoyl-CoA <=> 1,4-Dihydroxy-2-naphthoyl-CoA. Reaction R07263. No gene is listed for this step.
7. 1,4-Dihydroxy-2-naphthoyl-CoA <=> 1,4-Dihydroxy-2-naphthoate. 1,4-Dihydroxy-2-naphthoyl-CoA + H2O <=> 1,4-Dihydroxy-2-naphthoate + CoA (R07262, EC 3.1.2.28). Catalysed by 1,4-dihydroxy-2-naphthoyl-CoA hydrolase: I917_13120.
8. 1,4-Dihydroxy-2-naphthoate + all-trans-Polyprenyl diphosphate <=> Demethylmenaquinol. all-trans-Polyprenyl diphosphate + 1,4-Dihydroxy-2-naphthoate <=> Demethylmenaquinol + Diphosphate + CO2 (R10757, EC 2.5.1.74). Catalysed by 1,4-dihydroxy-2-naphthoate polyprenyltransferase: I917_03835.
9. Demethylmenaquinol <=> Menaquinol. Reaction R09736. No gene is listed for this step.

## C5 isoprenoid biosynthesis, non-mevalonate pathway (module M00096, partly present)
1. D-Glyceraldehyde 3-phosphate + Pyruvate <=> 1-Deoxy-D-xylulose 5-phosphate. Reaction R05636. No gene is listed for this step.
2. 1-Deoxy-D-xylulose 5-phosphate <=> 2-C-Methyl-D-erythritol 4-phosphate. 2-C-Methyl-D-erythritol 4-phosphate + NADP+ <=> 1-Deoxy-D-xylulose 5-phosphate + NADPH + H+ (R05688, EC 1.1.1.267). Catalysed by 1-deoxy-D-xylulose-5-phosphate reductoisomerase: I917_20050.
3. 2-C-Methyl-D-erythritol 4-phosphate <=> 4-(Cytidine 5'-diphospho)-2-C-methyl-D-erythritol. Reaction R05633. No gene is listed for this step.
4. 4-(Cytidine 5'-diphospho)-2-C-methyl-D-erythritol <=> 2-Phospho-4-(cytidine 5'-diphospho)-2-C-methyl-D-erythritol. 4-(Cytidine 5'-diphospho)-2-C-methyl-D-erythritol + ATP <=> 2-Phospho-4-(cytidine 5'-diphospho)-2-C-methyl-D-erythritol + ADP (R05634, EC 2.7.1.148). Catalysed by 4-diphosphocytidyl-2-C-methyl-D-erythritol kinase: I917_07180.
5. 2-Phospho-4-(cytidine 5'-diphospho)-2-C-methyl-D-erythritol <=> 2-C-Methyl-D-erythritol 2,4-cyclodiphosphate. Reaction R05637. No gene is listed for this step.
6. 2-C-Methyl-D-erythritol 2,4-cyclodiphosphate <=> 1-Hydroxy-2-methyl-2-butenyl 4-diphosphate. 2-C-Methyl-D-erythritol 2,4-cyclodiphosphate + 2 Reduced ferredoxin <=> 1-Hydroxy-2-methyl-2-butenyl 4-diphosphate + H2O + 2 Oxidized ferredoxin (R08689, EC 1.17.7.1). Catalysed by (E)-4-hydroxy-3-methylbut-2-enyl-diphosphate synthase: ispG (I917_20040). Alternatively: 1-Hydroxy-2-methyl-2-butenyl 4-diphosphate + H2O + Oxidized flavodoxin <=> 2-C-Methyl-D-erythritol 2,4-cyclodiphosphate + Reduced flavodoxin (R10859, EC 1.17.7.3). Catalysed by (E)-4-hydroxy-3-methylbut-2-enyl-diphosphate synthase: ispG.
7. 1-Hydroxy-2-methyl-2-butenyl 4-diphosphate <=> Isopentenyl diphosphate. 1-Hydroxy-2-methyl-2-butenyl 4-diphosphate + 2 Reduced ferredoxin + 2 H+ <=> Isopentenyl diphosphate + 2 Oxidized ferredoxin + H2O (R05884, EC 1.17.7.4). Catalysed by 4-hydroxy-3-methylbut-2-en-1-yl diphosphate reductase: ispH (I917_07875), I917_23770.
8. Isopentenyl diphosphate <=> Dimethylallyl diphosphate (R01123, EC 5.3.3.2). Catalysed by isopentenyl-diphosphate Delta-isomerase: I917_12395.

## Siroheme biosynthesis, glutamyl-tRNA => siroheme (module M00846, partly present)
1. L-Glutamyl-tRNA(Glu) <=> (S)-4-Amino-5-oxopentanoate. Reaction R04109. No gene is listed for this step.
2. (S)-4-Amino-5-oxopentanoate <=> 5-Aminolevulinate. Reaction R02272. No gene is listed for this step.
3. 5-Aminolevulinate <=> Porphobilinogen. 2 5-Aminolevulinate <=> Porphobilinogen + 2 H2O (R00036, EC 4.2.1.24). Catalysed by porphobilinogen synthase: I917_03690.
4. Porphobilinogen <=> Hydroxymethylbilane. 4 Porphobilinogen + H2O <=> Hydroxymethylbilane + 4 Ammonia (R00084, EC 2.5.1.61). Catalysed by hydroxymethylbilane synthase: hemC (I917_03680).
5. Hydroxymethylbilane <=> Uroporphyrinogen III. Hydroxymethylbilane <=> Uroporphyrinogen III + H2O (R03165, EC 4.2.1.75). Catalysed by uroporphyrinogen III methyltransferase / synthase: I917_03685.
6. Uroporphyrinogen III <=> Precorrin 2. 2 S-Adenosyl-L-methionine + Uroporphyrinogen III <=> 2 S-Adenosyl-L-homocysteine + Precorrin 2 (R03194, EC 2.1.1.107). Catalysed by uroporphyrin-III C-methyltransferase / precorrin-2 dehydrogenase / sirohydrochlorin ferrochelatase: I917_19890; uroporphyrinogen III methyltransferase / synthase: I917_03685.
7. Precorrin 2 <=> Sirohydrochlorin. Precorrin 2 + NAD+ <=> Sirohydrochlorin + NADH + H+ (R03947, EC 1.3.1.76). Catalysed by uroporphyrin-III C-methyltransferase / precorrin-2 dehydrogenase / sirohydrochlorin ferrochelatase: I917_19890.
8. Sirohydrochlorin <=> Siroheme. Siroheme + 2 H+ <=> Fe2+ + Sirohydrochlorin (R02864, EC 4.99.1.4). Catalysed by uroporphyrin-III C-methyltransferase / precorrin-2 dehydrogenase / sirohydrochlorin ferrochelatase: I917_19890.

## Lysine biosynthesis, DAP aminotransferase pathway, aspartate => lysine (module M00527, partly present)
1. L-Aspartate <=> 4-Phospho-L-aspartate. ATP + L-Aspartate <=> ADP + 4-Phospho-L-aspartate (R00480, EC 2.7.2.4). Catalysed by aspartate kinase: I917_26005.
2. 4-Phospho-L-aspartate <=> L-Aspartate 4-semialdehyde. Reaction R02291. No gene is listed for this step.
3. L-Aspartate 4-semialdehyde <=> (2S,4S)-4-Hydroxy-2,3,4,5-tetrahydrodipicolinate. L-Aspartate 4-semialdehyde + Pyruvate <=> (2S,4S)-4-Hydroxy-2,3,4,5-tetrahydrodipicolinate + H2O (R10147, EC 4.3.3.7). Catalysed by 4-hydroxy-tetrahydrodipicolinate synthase: I917_19305.
4. (2S,4S)-4-Hydroxy-2,3,4,5-tetrahydrodipicolinate <=> 2,3,4,5-Tetrahydrodipicolinate. 2,3,4,5-Tetrahydrodipicolinate + NAD+ + H2O <=> (2S,4S)-4-Hydroxy-2,3,4,5-tetrahydrodipicolinate + NADH + H+ (R04198, EC 1.17.1.8). Catalysed by 4-hydroxy-tetrahydrodipicolinate reductase: I917_19435. Alternatively: 2,3,4,5-Tetrahydrodipicolinate + NADP+ + H2O <=> (2S,4S)-4-Hydroxy-2,3,4,5-tetrahydrodipicolinate + NADPH + H+ (R04199, EC 1.17.1.8). Catalysed by 4-hydroxy-tetrahydrodipicolinate reductase: I917_19435.
5. 2,3,4,5-Tetrahydrodipicolinate <=> LL-2,6-Diaminoheptanedioate. Reaction R07613. No gene is listed for this step.
6. LL-2,6-Diaminoheptanedioate <=> meso-2,6-Diaminoheptanedioate (R02735, EC 5.1.1.7). Catalysed by diaminopimelate epimerase: dapF (I917_19130).
7. meso-2,6-Diaminoheptanedioate <=> L-Lysine. Reaction R00451. No gene is listed for this step.

## Heme biosynthesis, plants and bacteria, glutamate => heme (module M00121, partly present)
1. L-Glutamate <=> L-Glutamyl-tRNA(Glu). tRNA(Glu) + L-Glutamate + ATP <=> L-Glutamyl-tRNA(Glu) + Diphosphate + AMP (R05578, EC 6.1.1.17). Catalysed by glutamyl-tRNA synthetase: gltX (I917_21005).
2. L-Glutamyl-tRNA(Glu) <=> (S)-4-Amino-5-oxopentanoate. Reaction R04109. No gene is listed for this step.
3. (S)-4-Amino-5-oxopentanoate <=> 5-Aminolevulinate. Reaction R02272. No gene is listed for this step.
4. 5-Aminolevulinate <=> Porphobilinogen. Reaction R00036 (I917_03690), as in step 3 of module M00846.
5. Porphobilinogen <=> Hydroxymethylbilane. Reaction R00084 (hemC), as in step 4 of module M00846.
6. Hydroxymethylbilane <=> Uroporphyrinogen III. Reaction R03165 (I917_03685), as in step 5 of module M00846.
7. Uroporphyrinogen III <=> Coproporphyrinogen III. Reaction R03197. No gene is listed for this step.
8. Coproporphyrinogen III <=> Protoporphyrinogen IX. Reaction R03220 or R06895. No gene is listed for this step.
9. Protoporphyrinogen IX <=> Protoporphyrin. Protoporphyrinogen IX + 3 Oxygen <=> Protoporphyrin + 3 Hydrogen peroxide (R03222, EC 1.3.3.4). Catalysed by protoporphyrinogen/coproporphyrinogen III oxidase: I917_18800.
10. Protoporphyrin <=> Heme. Reaction R00310. No gene is listed for this step.

## Glyoxylate cycle (module M00012, partly present)
1. Acetyl-CoA + Oxaloacetate <=> Citrate. Citrate + CoA <=> Acetyl-CoA + H2O + Oxaloacetate (R00351, EC 2.3.3.1). Catalysed by citrate synthase: gltA (I917_06320).
2. Citrate <=> cis-Aconitate. Reaction R01325. No gene is listed for this step.
3. cis-Aconitate <=> Isocitrate. Reaction R01900. No gene is listed for this step.
4. Isocitrate <=> Glyoxylate. Isocitrate <=> Succinate + Glyoxylate (R00479, EC 4.1.3.1). Catalysed by isocitrate/methylisocitrate lyase: I917_13565, I917_13570.
5. Acetyl-CoA + Glyoxylate <=> (S)-Malate. (S)-Malate + CoA <=> Acetyl-CoA + H2O + Glyoxylate (R00472, EC 2.3.3.9). Catalysed by malate synthase: I917_13060.
6. (S)-Malate <=> Oxaloacetate. (S)-Malate + NAD+ <=> Oxaloacetate + NADH + H+ (R00342, EC 1.1.1.37). Catalysed by malate dehydrogenase: I917_08815.

## Pantothenate biosynthesis, valine/L-aspartate => pantothenate (module M00119, partly present)
1. L-Valine <=> 3-Methyl-2-oxobutanoic acid. Reaction R01214. No gene is listed for this step.
2. 3-Methyl-2-oxobutanoic acid <=> 2-Dehydropantoate. 5,10-Methylenetetrahydrofolate + 3-Methyl-2-oxobutanoic acid + H2O <=> Tetrahydrofolate + 2-Dehydropantoate (R01226, EC 2.1.2.11). Catalysed by 3-methyl-2-oxobutanoate hydroxymethyltransferase: panB (I917_15655).
3. 2-Dehydropantoate <=> (R)-Pantoate. (R)-Pantoate + NADP+ <=> 2-Dehydropantoate + NADPH + H+ (R02472, EC 1.1.1.169). Catalysed by 2-dehydropantoate 2-reductase: I917_18170.
4. New starting compound: L-Aspartate <=> beta-Alanine. L-Aspartate <=> beta-Alanine + CO2 (R00489, EC 4.1.1.11). Catalysed by aspartate 1-decarboxylase: I917_25270.
5. (R)-Pantoate + beta-Alanine <=> Pantothenate. ATP + (R)-Pantoate + beta-Alanine <=> AMP + Diphosphate + Pantothenate (R02473, EC 6.3.2.1). Catalysed by pantoate--beta-alanine ligase: panC (I917_25275).

## Trehalose biosynthesis, D-glucose-1P => trehalose (module M00565, partly present)
1. D-Glucose 1-phosphate <=> ADP-glucose. ATP + D-Glucose 1-phosphate <=> Diphosphate + ADP-glucose (R00948, EC 2.7.7.27). Catalysed by glucose-1-phosphate adenylyltransferase: glgC (I917_08640).
2. ADP-glucose <=> Amylose. Reaction R02421. No gene is listed for this step.
3. Amylose <=> Starch (R02110, EC 2.4.1.18). Catalysed by 1,4-alpha-glucan branching enzyme: I917_09430.
4. Starch <=> Maltodextrin. Starch + n H2O <=> (n+1) Maltodextrin (R11261, EC 3.2.1.68). Catalysed by isoamylase: I917_11075.
5. Maltodextrin <=> 1-alpha-D-[(1->4)-alpha-D-Glucosyl](n-1)-alpha-D-glucopyranoside. Reaction R01824. No gene is listed for this step.
6. 1-alpha-D-[(1->4)-alpha-D-Glucosyl](n-1)-alpha-D-glucopyranoside <=> alpha,alpha-Trehalose. 1-alpha-D-[(1->4)-alpha-D-Glucosyl](n-1)-alpha-D-glucopyranoside + H2O <=> alpha,alpha-Trehalose + Maltodextrin (R11256, EC 3.2.1.141). Catalysed by maltooligosyltrehalose trehalohydrolase: I917_11055.

## Ornithine-ammonia cycle (module M00978, partly present)
1. Ammonia <=> L-Glutamine. ATP + L-Glutamate + Ammonia <=> ADP + Orthophosphate + L-Glutamine (R00253, EC 6.3.1.2). Catalysed by glutamine synthetase: I917_15625.
2. L-Glutamine <=> Carbamoyl phosphate. 2 ATP + L-Glutamine + HCO3- + H2O <=> 2 ADP + Orthophosphate + L-Glutamate + Carbamoyl phosphate (R00575, EC 6.3.5.5). Catalysed by carbamoyl-phosphate synthase small subunit: I917_09810.
3. Carbamoyl phosphate <=> L-Citrulline. Reaction R01398. No gene is listed for this step.
4. L-Citrulline <=> N-(L-Arginino)succinate. Reaction R01954. No gene is listed for this step.
5. N-(L-Arginino)succinate <=> L-Arginine. N-(L-Arginino)succinate <=> Fumarate + L-Arginine (R01086, EC 4.3.2.1). Catalysed by argininosuccinate lyase: I917_11745.
6. L-Arginine <=> CO2 + Ammonia. L-Arginine + 2 H2O <=> L-Ornithine + CO2 + 2 Ammonia (R13308, EC 3.5.3.27). Catalysed by arginine dihydrolase: I917_16320.

## Phenylalanine biosynthesis, chorismate => phenylpyruvate => phenylalanine (module M00024, partly present)
1. Chorismate <=> Prephenate (R01715, EC 5.4.99.5). Catalysed by chorismate mutase: I917_06685, I917_13375.
2. Prephenate <=> Phenylpyruvate. Prephenate <=> Phenylpyruvate + H2O + CO2 (R01373, EC 4.2.1.51). Catalysed by prephenate dehydratase: I917_26985.
3. Phenylpyruvate <=> L-Phenylalanine. L-Phenylalanine + 2-Oxoglutarate <=> Phenylpyruvate + L-Glutamate (R00694, EC 2.6.1.9). Catalysed by histidinol-phosphate aminotransferase: I917_11285, I917_15705, I917_26490.

## Further reactions
Obtusifoliol <=> 4alpha-Methyl-5alpha-ergosta-8,14,24(28)-trien-3beta-ol. Obtusifoliol + 3 [Reduced NADPH---hemoprotein reductase] + 3 Oxygen <=> 4alpha-Methyl-5alpha-ergosta-8,14,24(28)-trien-3beta-ol + Formate + 3 [Oxidized NADPH---hemoprotein reductase] + 4 H2O (R05731, EC 1.14.14.154). Catalysed by sterol 14alpha-demethylase: I917_05415.
Lanosterol <=> 4,4-Dimethyl-5alpha-cholesta-8,14,24-trien-3beta-ol. Lanosterol + 3 [Reduced NADPH---hemoprotein reductase] + 3 Oxygen <=> 4,4-Dimethyl-5alpha-cholesta-8,14,24-trien-3beta-ol + Formate + 3 [Oxidized NADPH---hemoprotein reductase] + 4 H2O (R05640, EC 1.14.14.154). Catalysed by sterol 14alpha-demethylase: I917_05415.
3-Oxo-OPC8-CoA <=> OPC6-CoA. OPC6-CoA + Acetyl-CoA <=> CoA + 3-Oxo-OPC8-CoA (R07891, EC 2.3.1.16). Catalysed by acetyl-CoA acyltransferase: I917_19530, I917_24885.
3-Oxo-OPC6-CoA <=> OPC4-CoA. OPC4-CoA + Acetyl-CoA <=> CoA + 3-Oxo-OPC6-CoA (R07895, EC 2.3.1.16). Catalysed by acetyl-CoA acyltransferase: I917_19530, I917_24885.
3-Oxo-OPC4-CoA <=> (+)-7-Isojasmonic acid CoA. (+)-7-Isojasmonic acid CoA + Acetyl-CoA <=> CoA + 3-Oxo-OPC4-CoA (R07899, EC 2.3.1.16). Catalysed by acetyl-CoA acyltransferase: I917_19530, I917_24885.
Geranylgeranyl diphosphate <=> Prephytoene diphosphate. 2 Geranylgeranyl diphosphate <=> Diphosphate + Prephytoene diphosphate (R02065, EC 2.5.1.32). Catalysed by 15-cis-phytoene synthase: I917_23870.
Prephytoene diphosphate <=> 15-cis-Phytoene. Prephytoene diphosphate <=> Diphosphate + 15-cis-Phytoene (R04218, EC 2.5.1.32). Catalysed by 15-cis-phytoene synthase: I917_23870.
Acetyl-CoA <=> Acetoacetyl-CoA. 2 Acetyl-CoA <=> CoA + Acetoacetyl-CoA (R00238, EC 2.3.1.16, 2.3.1.9). Catalysed by acetyl-CoA C-acetyltransferase: I917_01760, I917_06045, I917_13250, I917_24720; acetyl-CoA acyltransferase: I917_19530, I917_24885.
Pyruvate <=> (S)-2-Acetolactate. (S)-2-Acetolactate + CO2 <=> 2 Pyruvate (R00226, EC 2.2.1.6). Catalysed by acetolactate synthase I/II/III large subunit: I917_24615.
2-Oxobutanoate <=> (S)-2-Aceto-2-hydroxybutanoate. Pyruvate + 2-Oxobutanoate <=> (S)-2-Aceto-2-hydroxybutanoate + CO2 (R08648, EC 2.2.1.6). Catalysed by acetolactate synthase I/II/III large subunit: I917_24615.
Glycolate + Oxygen <=> Glyoxylate + Hydrogen peroxide (R00475, EC 1.1.3.15). Catalysed by glycolate dehydrogenase FAD-linked subunit: I917_16060.
Glycine <=> L-Serine. 5,10-Methylenetetrahydrofolate + Glycine + H2O <=> Tetrahydrofolate + L-Serine (R00945, EC 2.1.2.1). Catalysed by glycine hydroxymethyltransferase: glyA (I917_07770).
Glycine <=> Ammonia. Glycine + Tetrahydrofolate + NAD+ <=> 5,10-Methylenetetrahydrofolate + Ammonia + CO2 + NADH + H+ (R01221, EC 1.4.1.27). Catalysed by dihydrolipoyl dehydrogenase: I917_03315; glycine cleavage system T protein (aminomethyltransferase): gcvT (I917_15530); glycine cleavage system H protein: I917_12975.
Chorismate <=> 4-Hydroxybenzoate. 4-Hydroxybenzoate + Pyruvate <=> Chorismate (R01302, EC 4.1.3.40). Catalysed by chorismate lyase: I917_20715.
D-Mannose 6-phosphate <=> D-Mannose 1-phosphate (R01818, EC 5.4.2.8). Catalysed by phosphomannomutase: I917_23265.
D-Mannose 1-phosphate <=> GDP-mannose. GTP + D-Mannose 1-phosphate <=> Diphosphate + GDP-mannose (R00885, EC 2.7.7.13). Catalysed by mannose-1-phosphate guanylyltransferase: I917_22930.
Anthraniloyl-CoA <=> 2-Methylquinolin-4-ol. Anthraniloyl-CoA + 2 Malonyl-CoA <=> 2-Methylquinolin-4-ol + 3 CO2 + 3 CoA (R12049, EC 2.3.1.-). Catalysed by acyl carrier protein: I917_09535, acpP (I917_15805).
Indoleglycerol phosphate <=> Indole. Indoleglycerol phosphate <=> Indole + D-Glyceraldehyde 3-phosphate (R02340, EC 4.2.1.20). Catalysed by tryptophan synthase beta chain: I917_11360.
L-Methionine <=> S-Adenosyl-L-methionine. Orthophosphate + Diphosphate + S-Adenosyl-L-methionine <=> ATP + L-Methionine + H2O (R00177, EC 2.5.1.6). Catalysed by S-adenosylmethionine synthetase: I917_09875.
Phosphoenolpyruvate + D-Erythrose 4-phosphate <=> 2-Dehydro-3-deoxy-D-arabino-heptonate 7-phosphate. Phosphoenolpyruvate + D-Erythrose 4-phosphate + H2O <=> 2-Dehydro-3-deoxy-D-arabino-heptonate 7-phosphate + Orthophosphate (R01826, EC 2.5.1.54). Catalysed by 3-deoxy-7-phosphoheptulonate synthase: I917_15290.
2-Dehydro-3-deoxy-D-arabino-heptonate 7-phosphate <=> 3-Dehydroquinate. 2-Dehydro-3-deoxy-D-arabino-heptonate 7-phosphate <=> 3-Dehydroquinate + Orthophosphate (R03083, EC 4.2.3.4). Catalysed by 3-dehydroquinate synthase: aroB (I917_17935).
3-Dehydroquinate <=> 3-Dehydroshikimate. 3-Dehydroquinate <=> 3-Dehydroshikimate + H2O (R03084, EC 4.2.1.10). Catalysed by 3-dehydroquinate dehydratase II: I917_17930.
Shikimate <=> Shikimate 3-phosphate. ATP + Shikimate <=> ADP + Shikimate 3-phosphate (R02412, EC 2.7.1.71). Catalysed by shikimate kinase: aroK (I917_17940).
L-4-Hydroxyphenylglycine + L-Arginine + L-Serine <=> Nocardicin G. 5 ATP + 3 L-4-Hydroxyphenylglycine + L-Arginine + L-Serine + H2O <=> 5 AMP + 5 Diphosphate + Nocardicin G + L-4-Hydroxyphenylglycyl-L-arginine (R10880). Catalysed by MbtH protein: I917_16705.
Chorismate <=> Anthranilate. Chorismate + Ammonia <=> Anthranilate + Pyruvate + H2O (R00985, EC 4.1.3.27). Catalysed by anthranilate synthase component I: I917_11340.
Chorismate <=> Anthranilate. Chorismate + L-Glutamine <=> Anthranilate + Pyruvate + L-Glutamate (R00986, EC 4.1.3.27). Catalysed by anthranilate synthase component I: I917_11340.
Anthranilate <=> N-(5-Phospho-D-ribosyl)anthranilate. N-(5-Phospho-D-ribosyl)anthranilate + Diphosphate <=> Anthranilate + 5-Phospho-alpha-D-ribose 1-diphosphate (R01073, EC 2.4.2.18). Catalysed by anthranilate phosphoribosyltransferase: trpD (I917_15390).
1-(2-Carboxyphenylamino)-1-deoxy-D-ribulose 5-phosphate <=> Indoleglycerol phosphate. 1-(2-Carboxyphenylamino)-1-deoxy-D-ribulose 5-phosphate <=> Indoleglycerol phosphate + CO2 + H2O (R03508, EC 4.1.1.48). Catalysed by indole-3-glycerol phosphate synthase: trpC (I917_11350).
Indoleglycerol phosphate <=> L-Tryptophan. L-Serine + Indoleglycerol phosphate <=> L-Tryptophan + D-Glyceraldehyde 3-phosphate + H2O (R02722, EC 4.2.1.20). Catalysed by tryptophan synthase beta chain: I917_11360.
L-Homoserine <=> O-Phospho-L-homoserine. ATP + L-Homoserine <=> ADP + O-Phospho-L-homoserine (R01771, EC 2.7.1.39). Catalysed by homoserine kinase: I917_09220.
Fe-coproporphyrin III <=> Heme. Fe-coproporphyrin III + 2 Hydrogen peroxide <=> Heme + 2 CO2 + 4 H2O (R11522, EC 1.3.98.5). Catalysed by hydrogen peroxide-dependent heme synthase: I917_18795.
L-Arogenate <=> L-Phenylalanine. L-Arogenate <=> L-Phenylalanine + H2O + CO2 (R00691, EC 4.2.1.51). Catalysed by prephenate dehydratase: I917_26985.
gamma-L-Glutamyl-L-cysteine + Hercynine => gamma-L-Glutamyl-S-(hercyn-2-yl)-L-cysteine S-oxide. Hercynine + gamma-L-Glutamyl-L-cysteine + Oxygen <=> gamma-L-Glutamyl-S-(hercyn-2-yl)-L-cysteine S-oxide + H2O (R11013, EC 1.14.99.50). Catalysed by gamma-glutamyl hercynylcysteine S-oxide synthase: I917_25965.
Lanosterol <=> 4,4-Dimethyl-5alpha-cholesta-8,14,24-trien-3beta-ol. Lanosterol + 6 Reduced ferredoxin + 6 H+ + 3 Oxygen <=> 4,4-Dimethyl-5alpha-cholesta-8,14,24-trien-3beta-ol + Formate + 6 Oxidized ferredoxin + 4 H2O (R12323, EC 1.14.15.36). Catalysed by sterol 14alpha-demethylase: I917_05415.
Acyl-carrier protein + Malonyl-CoA <=> Malonyl-[acyl-carrier protein]. Malonyl-CoA + Acyl-carrier protein <=> CoA + Malonyl-[acyl-carrier protein] (R01626, EC 2.3.1.39). Catalysed by [acyl-carrier-protein] S-malonyltransferase: I917_04645.
Links Long-chain acyl-[acyl-carrier protein] + Malonyl-[acyl-carrier protein] and Acyl-carrier protein + Long-chain 3-oxoacyl-[acyl-carrier protein]. Long-chain acyl-[acyl-carrier protein] + Malonyl-[acyl-carrier protein] <=> Long-chain 3-oxoacyl-[acyl-carrier protein] + CO2 + Acyl-carrier protein (R13258, EC 2.3.1.293). Catalysed by meromycolic acid 3-oxoacyl-[acyl-carrier protein] synthase I: I917_15810.
Links Very-long-chain acyl-[acyl-carrier protein] + Malonyl-[acyl-carrier protein] and Acyl-carrier protein + Very-long-chain 3-oxoacyl-[acyl-carrier protein]. Very-long-chain acyl-[acyl-carrier protein] + Malonyl-[acyl-carrier protein] <=> Very-long-chain 3-oxoacyl-[acyl-carrier protein] + CO2 + Acyl-carrier protein (R13262, EC 2.3.1.293). Catalysed by meromycolic acid 3-oxoacyl-[acyl-carrier protein] synthase I: I917_15810.
Ultra-long-chain mono-unsaturated acyl-[acyl-carrier protein] + Malonyl-[acyl-carrier protein] <=> Ultra-long-chain mono-unsaturated 3-oxo-fatty acyl-[acyl-carrier protein]. Ultra-long-chain mono-unsaturated acyl-[acyl-carrier protein] + Malonyl-[acyl-carrier protein] <=> Ultra-long-chain mono-unsaturated 3-oxo-fatty acyl-[acyl-carrier protein] + CO2 + Acyl-carrier protein (R13266, EC 2.3.1.293). Catalysed by meromycolic acid 3-oxoacyl-[acyl-carrier protein] synthase I: I917_15810.
Ultra-long-chain mono-unsaturated 3-oxo-fatty acyl-[acyl-carrier protein] <=> Ultra-long-chain mono-unsaturated (3R)-3-hydroxyacyl-[acyl-carrier protein]. Ultra-long-chain mono-unsaturated (3R)-3-hydroxyacyl-[acyl-carrier protein] + NADP+ <=> Ultra-long-chain mono-unsaturated 3-oxo-fatty acyl-[acyl-carrier protein] + NADPH + H+ (R13267, EC 1.1.1.-). Catalysed by meromycolic acid 3-oxoacyl-[acyl-carrier protein] reductase: I917_10535.
Ultra-long-chain mono-unsaturated (3R)-3-hydroxyacyl-[acyl-carrier protein] <=> Ultra-long-chain mono-unsaturated trans-2-enoyl-[acyl-carrier protein]. Ultra-long-chain mono-unsaturated (3R)-3-hydroxyacyl-[acyl-carrier protein] <=> Ultra-long-chain mono-unsaturated trans-2-enoyl-[acyl-carrier protein] + H2O (R13268, EC 4.2.1.-). Catalysed by meromycolic acid (3R)-3-hydroxyacyl-[acyl-carrier protein] dehydratase HadA: I917_04545; meromycolic acid (3R)-3-hydroxyacyl-[acyl-carrier protein] dehydratase HadB: I917_04550.
Ultra-long-chain di-unsaturated 3-oxo-fatty acyl-[acyl-carrier protein] <=> Ultra-long-chain di-unsaturated (3R)-3-hydroxyacyl-[acyl-carrier protein]. Ultra-long-chain di-unsaturated (3R)-3-hydroxyacyl-[acyl-carrier protein] + NADP+ <=> Ultra-long-chain di-unsaturated 3-oxo-fatty acyl-[acyl-carrier protein] + NADPH + H+ (R13271, EC 1.1.1.-). Catalysed by meromycolic acid 3-oxoacyl-[acyl-carrier protein] reductase: I917_10535.
Ultra-long-chain di-unsaturated (3R)-3-hydroxyacyl-[acyl-carrier protein] <=> Ultra-long-chain di-unsaturated trans-2-enoyl-[acyl-carrier protein]. Ultra-long-chain di-unsaturated (3R)-3-hydroxyacyl-[acyl-carrier protein] <=> Ultra-long-chain di-unsaturated trans-2-enoyl-[acyl-carrier protein] + H2O (R13272, EC 4.2.1.-). Catalysed by meromycolic acid (3R)-3-hydroxyacyl-[acyl-carrier protein] dehydratase HadB: I917_04550; meromycolic acid (3R)-3-hydroxyacyl-[acyl-carrier protein] dehydratase HadC: I917_04555; meromycolic acid (3R)-3-hydroxyacyl-[acyl-carrier protein] dehydratase HadD: I917_03630.
Acetyl-CoA <=> Malonyl-CoA. ATP + Acetyl-CoA + HCO3- <=> ADP + Orthophosphate + Malonyl-CoA (R00742, EC 6.4.1.2). Catalysed by acetyl-CoA carboxylase biotin carboxyl carrier protein: I917_22595.
Acetaldehyde <=> Acetate. Acetaldehyde + NAD+ + H2O <=> Acetate + NADH + H+ (R00710, EC 1.2.1.3). Catalysed by aldehyde dehydrogenase (NAD+): I917_23140.
Propanoyl-CoA + Acetyl-CoA <=> 2-Methylacetoacetyl-CoA. Propanoyl-CoA + Acetyl-CoA <=> CoA + 2-Methylacetoacetyl-CoA (R00927, EC 2.3.1.16). Catalysed by acetyl-CoA acyltransferase: I917_19530, I917_24885.
cis-beta-D-Glucosyl-2-hydroxycinnamate <=> cis-2-Hydroxycinnamate. cis-beta-D-Glucosyl-2-hydroxycinnamate + H2O <=> cis-2-Hydroxycinnamate + D-Glucose (R04998, EC 3.2.1.21). Catalysed by beta-glucosidase: I917_01335.
